Thermotoga maritima MSB8 (ModelSEED/ProjectNotebooks): Galactose metabolism
Organism: Thermotoga maritima MSB8
10 reactions and 9 genes.
The model file names no subsystems; reactions are grouped by the subsystem or pathway that their identifiers have in BiGG, VMH, KEGG or MetaCyc, so a group may be only a fragment of its pathway.

reaction | equation | compartment | EC | gene rule | PMID
rxn03838 | H2O + Manninotriose <-> Melibiose + Galactose | cytosol | 3.2.1.22 | peg_1181 | -
rxn02596: a-galactosidase (stachyose) | H2O + Stachyose <-> Melitose + Galactose | cytosol | 3.2.1.22 | peg_1181 | -
rxn00818: Raffinose galactohydrolase | H2O + Melitose <-> Sucrose + Galactose | cytosol | 3.2.1.22 | peg_1181 | -
rxn00575: alpha-D-Glucoside glucohydrolase | H2O + Sucrose <-> D-Fructose + D-Glucose | cytosol | 3.2.1.10, 3.2.1.20, 3.2.1.48 | peg_1820 | -
rxn00817: alpha-D-Glucoside glucohydrolase | H2O + Melibiose <-> Galactose + D-Glucose | cytosol | 3.2.1.22 | peg_1181 | -
rxn00808: ATP:D-galactose 1-phosphotransferase | ATP + Galactose <-> D-Galactose 1-phosphate + ADP | cytosol | 2.7.1.6 | peg_1179 | -
rxn00355: UTP:alpha-D-hexose-1-phosphate uridylyltransferase | D-Galactose 1-phosphate + UTP <-> UDP-galactose + PPi | cytosol | 2.7.7.10 | peg_888 or peg_1180 | -
rxn00214: UDPglucose 4-epimerase | UDP-glucose <-> UDP-galactose | cytosol | 5.1.3.2 | peg_503 | -
rxn01737: Raffinose fructohydrolase | H2O + Melitose <-> Melibiose + D-Fructose | cytosol | 3.2.1.26 | peg_1399 | -
rxn02314: ATP:D-tagatose-6-phosphate 1-phosphotransferase | ATP + D-Tagatose 6-phosphate <-> ADP + D-Tagatose 1,6-biphosphate | cytosol | 2.7.1.11, 2.7.1.144, 2.7.1.56 | peg_208 or peg_821 | -

Genes: peg_1820, peg_1181, peg_888, peg_1180, peg_208, peg_821, peg_1179, peg_503, peg_1399